One subsystem of Lactobacillus curvatus strain KG6 (Tjmoutinho/Lactobacillus), a genome-scale metabolic model of Latilactobacillus curvatus: 7 reactions and 10 genes.
The model file names no subsystems; reactions are grouped by the subsystem or pathway that their identifiers have in BiGG, VMH, KEGG or MetaCyc, so a group may be only a fragment of its pathway.

reaction | equation | compartment | EC | gene rule | PMID
D-xylose aldose-ketose-isomerase | Xylose <-> D-Lyxulose | cytosol | 5.3.1.5 | 28038__SBML_DOT0SBML_DOT__peg_._1253 | -
UTP:alpha-D-glucose-1-phosphate uridylyltransferase | UTP + Glucose-1-phosphate <-> PPi + UDP-glucose | cytosol | 2.7.7.9 | 28038__SBML_DOT0SBML_DOT__peg_._576 | -
rxn05122 | H2O + Digalacturonate <-> 2 D-Galacturonate | cytosol | 3.2.1.67 | 28038__SBML_DOT0SBML_DOT__peg_._2014 | -
L-ribulose-5-phosphate 3-epimerase | L-ribulose-5-phosphate <-> L-Xylulose 5-phosphate | cytosol | 5.-.-.-, 5.1.3.1, 5.1.3.22 | 28038__SBML_DOT0SBML_DOT__peg_._786 | -
L-Arabitol:NADP+ 1-oxidoreductase | NADP + L-Lyxitol <-> NADPH + H+ + L-Arabinose | cytosol | 1.1.1.21 | 28038__SBML_DOT0SBML_DOT__peg_._1887 or 28038__SBML_DOT0SBML_DOT__peg_._1888 or 28038__SBML_DOT0SBML_DOT__peg_._1889 or 28038__SBML_DOT0SBML_DOT__peg_._34 | -
L-Arabinose aldose-ketose-isomerase | L-Arabinose <-> L-Ribulose | cytosol | 5.3.1.4 | 28038__SBML_DOT0SBML_DOT__peg_._1166 | -
L-xylulose 1-phosphate glycolaldehyde-lyase (glycerone-phosphate-forming) | L-Xylulose 1-phosphate <-> Glycerone-phosphate + Glycolaldehyde | cytosol | 4.1.2.19 | 28038__SBML_DOT0SBML_DOT__peg_._1824 | -

Genes: 28038__SBML_DOT0SBML_DOT__peg_._1166, 28038__SBML_DOT0SBML_DOT__peg_._1253, 28038__SBML_DOT0SBML_DOT__peg_._576, 28038__SBML_DOT0SBML_DOT__peg_._2014, 28038__SBML_DOT0SBML_DOT__peg_._786, 28038__SBML_DOT0SBML_DOT__peg_._1887, 28038__SBML_DOT0SBML_DOT__peg_._1888, 28038__SBML_DOT0SBML_DOT__peg_._1889, 28038__SBML_DOT0SBML_DOT__peg_._34, 28038__SBML_DOT0SBML_DOT__peg_._1824

Subsystem: Pentose and glucuronate interconversions